A KEGG organism pathway
Organism: Sinorhizobium meliloti 1021 (Prokaryotes > Bacteria > Alphaproteobacteria > Sinorhizobium)
Genes are placed on KEGG's reference pathway by orthology. The organism may not use every step.

## Reaction sequence 1 (genes listed for only part of it)
(1) Chorismate <=> 4-Hydroxybenzoate. Reaction R01302. No gene is listed for this step.
(2) 4-Hydroxybenzoate + all-trans-Polyprenyl diphosphate => 4-Hydroxy-3-polyprenylbenzoate. all-trans-Polyprenyl diphosphate + 4-Hydroxybenzoate <=> 4-Hydroxy-3-polyprenylbenzoate + Diphosphate (R05000, EC 2.5.1.39). Catalysed by 4-hydroxybenzoate polyprenyltransferase: ubiA (SMc00988).
(3) 4-Hydroxy-3-polyprenylbenzoate => 2-Polyprenylphenol. 2-Polyprenylphenol + CO2 <=> 4-Hydroxy-3-polyprenylbenzoate (R04985, EC 4.1.1.98). Catalysed by 4-hydroxy-3-polyprenylbenzoate decarboxylase: SMa1288; flavin prenyltransferase: SM_b20135, SMa1285, SMa2219.
(4) 2-Polyprenylphenol => 2-Polyprenyl-6-hydroxyphenol. 2-Polyprenylphenol + Prephenate + Acceptor <=> 2-Polyprenyl-6-hydroxyphenol + Phenylpyruvate + CO2 + Reduced acceptor (R13439, EC 1.97.1.15). Catalysed by 2-(all-trans-polyprenyl)phenol 6-hydroxylase (prephenate) UbiU: SMa1291; 2-(all-trans-polyprenyl)phenol 6-hydroxylase (prephenate) UbiV: SMa1292.
(5) 2-Polyprenyl-6-hydroxyphenol => 2-Polyprenyl-6-methoxyphenol. 2-Polyprenyl-6-hydroxyphenol + S-Adenosyl-L-methionine <=> 2-Polyprenyl-6-methoxyphenol + S-Adenosyl-L-homocysteine (R08769, EC 2.1.1.222). Catalysed by 2-polyprenyl-6-hydroxyphenyl methylase / 3-demethylubiquinone-9 3-methyltransferase: ubiG (SMc02440).
(6) 2-Polyprenyl-6-methoxyphenol => 2-Methoxy-6-all-trans-polyprenyl-1,4-benzoquinol. 2-Polyprenyl-6-methoxyphenol + Prephenate + Acceptor <=> 2-Methoxy-6-all-trans-polyprenyl-1,4-benzoquinol + Phenylpyruvate + CO2 + Reduced acceptor (R13440, EC 1.97.1.15). Catalysed by 2-(all-trans-polyprenyl)phenol 6-hydroxylase (prephenate) UbiU: SMa1291; 2-(all-trans-polyprenyl)phenol 6-hydroxylase (prephenate) UbiV: SMa1292.
(7) 2-Methoxy-6-all-trans-polyprenyl-1,4-benzoquinol => 5-Methoxy-2-methyl-3-(all-trans-polyprenyl)benzene-1,4-diol. S-Adenosyl-L-methionine + 2-Methoxy-6-all-trans-polyprenyl-1,4-benzoquinol <=> S-Adenosyl-L-homocysteine + 5-Methoxy-2-methyl-3-(all-trans-polyprenyl)benzene-1,4-diol (R09737, EC 2.1.1.201). Catalysed by demethylmenaquinone methyltransferase / 2-methoxy-6-polyprenyl-1,4-benzoquinol methylase: ubiE (SMc01155).
(8) 5-Methoxy-2-methyl-3-(all-trans-polyprenyl)benzene-1,4-diol => 3-Demethylubiquinol. 5-Methoxy-2-methyl-3-(all-trans-polyprenyl)benzene-1,4-diol + Prephenate + Acceptor <=> 3-Demethylubiquinol + Phenylpyruvate + CO2 + Reduced acceptor (R13441, EC 1.97.1.15). Catalysed by 2-(all-trans-polyprenyl)phenol 6-hydroxylase (prephenate) UbiU: SMa1291; 2-(all-trans-polyprenyl)phenol 6-hydroxylase (prephenate) UbiV: SMa1292.
(9) 3-Demethylubiquinol => Ubiquinol. S-Adenosyl-L-methionine + 3-Demethylubiquinol <=> S-Adenosyl-L-homocysteine + Ubiquinol (R12657, EC 2.1.1.64). Catalysed by 2-polyprenyl-6-hydroxyphenyl methylase / 3-demethylubiquinone-9 3-methyltransferase: ubiG.

## Further reactions
  Demethylmenaquinol => Menaquinol. Demethylmenaquinol + S-Adenosyl-L-methionine <=> Menaquinol + S-Adenosyl-L-homocysteine (R09736, EC 2.1.1.163). Catalysed by demethylmenaquinone methyltransferase / 2-methoxy-6-polyprenyl-1,4-benzoquinol methylase: ubiE.
  2-Polyprenyl-6-methoxyphenol => 2-Methoxy-6-all-trans-polyprenyl-1,4-benzoquinol. 2-Polyprenyl-6-methoxyphenol + Oxygen <=> 2-Methoxy-6-all-trans-polyprenyl-1,4-benzoquinol + H2O (R12658, EC 1.14.13.-). Catalysed by 2-octaprenyl-6-methoxyphenol hydroxylase: SMc00316, ubiH (SMc03804).
  Phylloquinone => Phylloquinol. Phylloquinone + NADH + H+ <=> Phylloquinol + NAD+ (R03816, EC 1.6.5.2). Catalysed by NAD(P)H dehydrogenase (quinone): SMc03185; NAD(P)H dehydrogenase (quinone): wrbA2 (SMa0340), wrbA3 (SMa1935), wrbA1 (SMc00943); NAD(P)H dehydrogenase (quinone): SMc01405.
  Menaquinone => Menaquinol. Menaquinone + H+ + NADH <=> Menaquinol + NAD+ (R02964, EC 1.6.5.2). Catalysed by NAD(P)H dehydrogenase (quinone): SMc03185; NAD(P)H dehydrogenase (quinone): wrbA2, wrbA3, wrbA1; NAD(P)H dehydrogenase (quinone): SMc01405.
  3-(4-Hydroxyphenyl)pyruvate => Homogentisate. 3-(4-Hydroxyphenyl)pyruvate + Oxygen <=> Homogentisate + CO2 (R02521, EC 1.13.11.27). Catalysed by 4-hydroxyphenylpyruvate dioxygenase: SMc03211.
  2-Polyprenyl-6-methoxyphenol + Oxygen <=> 2-Polyprenyl-6-methoxy-1,4-benzoquinone + H2O (R08773, EC 1.14.13.-). Catalysed by 2-octaprenyl-6-methoxyphenol hydroxylase: SMc00316, ubiH.
  2-Polyprenyl-6-methoxy-1,4-benzoquinone + S-Adenosyl-L-methionine <=> 2-Polyprenyl-3-methyl-6-methoxy-1,4-benzoquinone + S-Adenosyl-L-homocysteine (R08774). Catalysed by demethylmenaquinone methyltransferase / 2-methoxy-6-polyprenyl-1,4-benzoquinol methylase: ubiE.

## Other genes on the map
  SMa1289: conserved hypothetical protein [K24843]

Name of this pathway: Ubiquinone and other terpenoid-quinone biosynthesis - Sinorhizobium meliloti 1021
KEGG pathway sme00130
Class: Metabolism > Metabolism of cofactors and vitamins
